Selenoamino acid metabolism in Proteus mirabilis C05028
Subsystem of AGORA2 Proteus mirabilis C05028, a genome-scale metabolic model of Proteus mirabilis C05028, version 2.01. It holds 3 reactions and 4 genes.
Reactions are grouped by the subsystem they have in other AGORA2 strains.

- Water + Se-Adenosylselenohomocysteine → Adenosine + Selenohomocysteine in the cytoplasm. Se-Adenosylselenohomocysteine Hydrolase (EC 3.3.1.1), encoded by D491_RS0117285. MetaNetX MNXR4794.
- Selenohomocysteine + L-serine → Water + Selenocystathionine in the cytoplasm. Selanocystathionine Beta-Synthase (EC 4.2.1.22), encoded by D491_RS0108395. MetaNetX MNXR4803.
- ATP + Water + Selenide → AMP + hydrogenphosphate + Selenophosphate in the cytoplasm. Selenophosphate Synthase (EC 2.7.9.3), encoded by D491_RS0103910 or WP_004249057.1. MetaNetX MNXR84186.

Genes: D491_RS0117285, D491_RS0108395, D491_RS0103910, WP_004249057.1